# Cardiolipin Biosynthesis CL(12:0/i-12:0/15:0/i-21:0) (SMP0192704, PW194396)

Organism: Homo sapiens
Category: Metabolite Pathway / Metabolic

## Description
Cardiolipin (CL) is an important component of the inner mitochondrial membrane where it constitutes about 20% of the total lipid composition. It is essential for the optimal function of numerous enzymes that are involved in mitochondrial energy metabolism (Wikipedia). Cardiolipin biosynthesis occurs mainly in the mitochondria, but there also exists an alternative synthesis route for CDP-diacylglycerol that takes place in the endoplasmic reticulum. This second route may supplement this pathway. All membrane-localized enzymes are coloured dark green in the image. First, dihydroxyacetone phosphate (or glycerone phosphate) from glycolysis is used by the cytosolic enzyme glycerol-3-phosphate dehydrogenase [NAD(+)] to synthesize sn-glycerol 3-phosphate. Second, the mitochondrial outer membrane enzyme glycerol-3-phosphate acyltransferase esterifies an acyl-group to the sn-1 position of sn-glycerol 3-phosphate to form 1-acyl-sn-glycerol 3-phosphate (lysophosphatidic acid or LPA). Third, the enzyme 1-acyl-sn-glycerol-3-phosphate acyltransferase converts LPA into phosphatidic acid (PA or 1,2-diacyl-sn-glycerol 3-phosphate) by esterifying an acyl-group to the sn-2 position of the glycerol backbone. PA is then transferred to the inner mitochondrial membrane to continue cardiolipin synthesis. Fourth, magnesium-dependent phosphatidate cytidylyltransferase catalyzes the conversion of PA into CDP-diacylglycerol. Fifth, CDP-diacylglycerol--glycerol-3-phosphate 3-phosphatidyltransferase synthesizes phosphatidylglycerophosphate (PGP). Sixth, phosphatidylglycerophosphatase and protein-tyrosine phosphatase dephosphorylates PGP to form phosphatidylglycerol (PG). Last, cardiolipin synthase catalyzes the synthesis of cardiolipin by transferring a phosphatidyl group from a second CDP-diacylglycerol to PG. It requires a divalent metal cation cofactor.

## Reactions among these elements
1. Dihydroxyacetone phosphate + NADH => Glycerol 3-phosphate + NAD; enzyme: Glycerol-3-phosphate dehydrogenase [NAD(+)], cytoplasmic (GPD1)
2. Lauroyl-CoA + Glycerol 3-phosphate => Coenzyme A + LysoPA(12:0/0:0); enzyme: Glycerol-3-phosphate acyltransferase (GPAM), glycerol-3-phosphate acyltransferase

## Proteins
Glycerol-3-phosphate dehydrogenase [NAD(+)], cytoplasmic (GPD1, P21695); 1-Acyl-sn-glycerol-3-phosphate acyltransferase epsilon (AGPAT5, Q9NUQ2); Phosphatidate cytidylyltransferase 2 (CDS2, O95674); CDP-diacylglycerol--glycerol-3-phosphate 3-phosphatidyltransferase, mitochondrial (PGS1, Q32NB8); Phosphatidylglycerophosphatase and protein-tyrosine phosphatase 1 (PTPMT1, Q8WUK0); Cardiolipin synthase (CRLS1, Q9UJA2); Glycerol-3-phosphate acyltransferase

## Genes in the diagram
GPAM

## Metabolites
Coenzyme A; Cytidine monophosphate; Cytidine triphosphate; Dihydroxyacetone phosphate; Glycerol 3-phosphate; Hydrogen Ion; Isododecanoyl-CoA; Lauroyl-CoA; LysoPA(12:0/0:0); NAD; NADH; PG(16:0/16:0); Phosphate; Pyrophosphate; Water

## References
PMID 16678169, PMID 21173190, PMID 22409430, PMID 18238778, PMID 16460752, PMID 24549054, PMID 7772607, PMID 14702039, PMID 17974005